Transport, extracellular in an organism or community that the file does not name
Subsystem of SRR9220542.asm1 (Gibbons-Lab/2021_microbiome_course_data), a genome-scale metabolic model of an organism or community that the file does not name. It holds 64 reactions and 78 genes.
The model file names no subsystems; reactions are grouped by the subsystem or pathway that their identifiers have in BiGG, VMH, KEGG or MetaCyc, so a group may be only a fragment of its pathway.

1. 4 aminobutyrate reversible transport in via proton symport
   4-Aminobutanoate [extracellular space] + H+ [extracellular space] -> 4-Aminobutanoate [cytosol] + H+ [cytosol]
   Genes: k141_133_6

2. Acetaldehyde reversible transport
   Acetaldehyde [extracellular space] <-> Acetaldehyde [cytosol]
   Genes: none (spontaneous)

3. N-acetyl-D-mannosamine transport via PTS
   N-Acetyl-D-mannosamine [extracellular space] + Phosphoenolpyruvate [cytosol] -> N-Acetyl-D-mannosamine 6-phosphate [cytosol] + Pyruvate [cytosol]
   Genes: k141_207_76 or k141_302_14

4. Acetate transporter
   Acetate [extracellular space] -> Acetate [cytosol]
   Genes: k141_26_104

5. 2 oxoglutarate reversible transport via symport
   2-Oxoglutarate [extracellular space] + H+ [extracellular space] -> 2-Oxoglutarate [cytosol] + H+ [cytosol]
   Genes: k141_285_68 or k141_54_10

6. L alanine reversible transport via proton symport
   L-Alanine [extracellular space] + H+ [extracellular space] -> L-Alanine [cytosol] + H+ [cytosol]
   Genes: k141_135_3 or k141_23_12 or k141_249_25

7. Alanine-Sodium symporter
   L-Alanine [extracellular space] + Sodium [extracellular space] -> L-Alanine [cytosol] + Sodium [cytosol]
   Genes: k141_135_3 or k141_236_31 or k141_23_12

8. L arganine reversible transport via proton symport
   L-Arginine [extracellular space] + H+ [extracellular space] -> L-Arginine [cytosol] + H+ [cytosol]
   Genes: k141_131_7 or k141_236_31 or k141_249_25

9. ARGtiDF
   L-Arginine [extracellular space] <-> L-Arginine [cytosol]
   Genes: k141_236_31

10. Benzoate transport (diffusion)
   Benzoate [extracellular space] <-> Benzoate [cytosol]
   Genes: none (spontaneous)

11. Choline transport via proton symport
   Choline [extracellular space] + H+ [extracellular space] -> Choline [cytosol] + H+ [cytosol]
   Genes: k141_224_2 or k141_54_108

12. CO2 transporter via diffusion
   CO2 [extracellular space] <-> CO2 [cytosol]
   Genes: k141_255_26 (can also be spontaneous)

13. L cysteine reversible transport via proton symport
   L-Cysteine [extracellular space] + H+ [extracellular space] -> L-Cysteine [cytosol] + H+ [cytosol]
   Genes: k141_54_37

14. Cytidine transport in via sodium symport
   Cytidine [extracellular space] + Sodium [extracellular space] -> Cytidine [cytosol] + Sodium [cytosol]
   Genes: k141_159_18 or k141_169_26

15. Deoxyadenosine transport in via proton symport
   Deoxyadenosine [extracellular space] + H+ [extracellular space] -> Deoxyadenosine [cytosol] + H+ [cytosol]
   Genes: k141_159_18 or k141_169_26

16. Deoxycytidine transport in via proton symport
   Deoxycytidine [extracellular space] + H+ [extracellular space] -> Deoxycytidine [cytosol] + H+ [cytosol]
   Genes: k141_159_18 or k141_169_26 or k141_249_30

17. Deoxyguanosine transport in via proton symport
   Deoxyguanosine [extracellular space] + H+ [extracellular space] -> Deoxyguanosine [cytosol] + H+ [cytosol]
   Genes: k141_159_18

18. Deoxyinosine transport in via proton symport
   Deoxyinosine [extracellular space] + H+ [extracellular space] -> Deoxyinosine [cytosol] + H+ [cytosol]
   Genes: k141_159_18

19. Deoxyribose transport via ABC system
   ATP [cytosol] + Deoxyribose [extracellular space] + H2O [cytosol] -> ADP [cytosol] + Deoxyribose [cytosol] + H+ [cytosol] + Phosphate [cytosol]
   Genes: k141_81_3 and k141_81_4 and k141_81_5 and k141_81_6

20. Deoxyuridine transport in via proton symport
   Deoxyuridine [extracellular space] + H+ [extracellular space] -> Deoxyuridine [cytosol] + H+ [cytosol]
   Genes: k141_159_18 or k141_169_26

21. D lactate transport via proton symport
   H+ [extracellular space] + D-Lactate [extracellular space] -> H+ [cytosol] + D-Lactate [cytosol]
   Genes: k141_31_8

22. Ethanolamine transport via diffusion  extracellular
   Ethanolamine [extracellular space] <-> Ethanolamine [cytosol]
   Genes: k141_302_40

23. Iron  II  transport
   Fe2+ [extracellular space] -> Fe2+ [cytosol]
   Genes: k141_192_12 or k141_198_68 or k141_4_16 or k141_73_50

24. Formate transport via diffusion
   Formate [cytosol] -> Formate [extracellular space]
   Genes: k141_39_5

25. Fructose transport via PEP:Pyr PTS (f6p generating)
   D-Fructose [extracellular space] + Phosphoenolpyruvate [cytosol] -> D-Fructose 6-phosphate [cytosol] + Pyruvate [cytosol]
   Genes: k141_169_23 or (k141_4_54 and k141_4_55) or (k141_54_126 and k141_82_36) or (k141_105_7 and k141_105_8 and k141_105_9) or (k141_105_9 and k141_169_23 and k141_82_38) or (k141_105_7 and k141_105_8 and k141_77_2 and k141_82_35) or (k141_54_124 and k141_54_126 and k141_77_3 and k141_82_36)

26. Fumarate transport via proton symport (2 H)
   Fumarate [extracellular space] + 2 H+ [extracellular space] -> Fumarate [cytosol] + 2 H+ [cytosol]
   Genes: k141_304_8

27. D-glucose transport in via proton symport
   D-Glucose [extracellular space] + H+ [extracellular space] -> D-Glucose [cytosol] + H+ [cytosol]
   Genes: k141_136_37 or k141_278_75

28. L glutamine reversible transport via proton symport
   L-Glutamine [extracellular space] + H+ [extracellular space] -> L-Glutamine [cytosol] + H+ [cytosol]
   Genes: k141_249_25

29. Glyceraldehyde facilitated diffusion
   D-Glyceraldehyde [extracellular space] <-> D-Glyceraldehyde [cytosol]
   Genes: k141_255_26 or k141_4_29

30. Glycolate transport via proton symport, reversible
   Glycolate [extracellular space] + H+ [extracellular space] -> Glycolate [cytosol] + H+ [cytosol]
   Genes: k141_283_60 or k141_31_8

31. Glycerol transport via channel
   Glycerol [cytosol] <-> Glycerol [extracellular space]
   Genes: k141_255_26 or k141_4_29

32. Glycine reversible transport via proton symport
   Glycine [extracellular space] + H+ [extracellular space] -> Glycine [cytosol] + H+ [cytosol]
   Genes: k141_135_3 or k141_23_12 or k141_249_25 or k141_73_31

33. Glycine transport via sodium symport
   Glycine [extracellular space] + Sodium [extracellular space] -> Glycine [cytosol] + Sodium [cytosol]
   Genes: k141_135_3

34. Guanine transport
   Guanine [extracellular space] <-> Guanine [cytosol]
   Genes: k141_243_7

35. Guanine reversible transport via proton symport
   Guanine [extracellular space] + H+ [extracellular space] -> Guanine [cytosol] + H+ [cytosol]
   Genes: k141_136_19 or k141_24_33

36. H2O transport via diffusion
   H2O [extracellular space] <-> H2O [cytosol]
   Genes: k141_136_37 or k141_255_26 or k141_4_29 (can also be spontaneous)

37. Hypoxanthine reversible transport via proton symport
   H+ [extracellular space] + Hypoxanthine [extracellular space] -> H+ [cytosol] + Hypoxanthine [cytosol]
   Genes: k141_136_19 or k141_24_33

38. L lysine reversible transport via proton symport
   H+ [extracellular space] + L-Lysine [extracellular space] -> H+ [cytosol] + L-Lysine [cytosol]
   Genes: k141_249_25

39. LYStiDF
   L-Lysine [extracellular space] <-> L-Lysine [cytosol]
   Genes: k141_236_31 or k141_249_25

40. L lactate reversible transport via proton symport
   H+ [extracellular space] + L-Lactate [extracellular space] -> H+ [cytosol] + L-Lactate [cytosol]
   Genes: k141_155_19 or k141_283_60 or k141_31_8

41. Maltotetraose transport via ABC system, EC 3.6.3
   ATP [cytosol] + H2O [cytosol] + Maltotetraose [extracellular space] -> ADP [cytosol] + H+ [cytosol] + Maltotetraose [cytosol] + Phosphate [cytosol]
   Genes: k141_219_10 and k141_219_8 and k141_219_9

42. Maltose transport in via proton symport
   H+ [extracellular space] + Maltose [extracellular space] -> H+ [cytosol] + Maltose [cytosol]
   Genes: k141_26_66

43. Malate transport via proton symport (2 H)
   2 H+ [extracellular space] + L-Malate [extracellular space] -> 2 H+ [cytosol] + L-Malate [cytosol]
   Genes: k141_304_8

44. D mannose transport in via proton symport
   H+ [extracellular space] + D-Mannose [extracellular space] -> H+ [cytosol] + D-Mannose [cytosol]
   Genes: k141_105_16 or k141_26_66

45. Sodium transport (uniport)
   Sodium [extracellular space] -> Sodium [cytosol]
   Genes: k141_136_37 or k141_37_138

46. Sodium proton antiporter  HNA is 11
   H+ [extracellular space] + Sodium [cytosol] -> H+ [cytosol] + Sodium [extracellular space]
   Genes: k141_103_118 or k141_103_90 or k141_243_2 or k141_26_95 or k141_37_138

47. Ammonia reversible transport
   Ammonium [extracellular space] <-> Ammonium [cytosol]
   Genes: k141_222_10 or k141_4_29

48. Nmntp
   H+ [extracellular space] + NMN [extracellular space] -> H+ [cytosol] + NMN [cytosol]
   Genes: k141_148_131

49. Phosphate reversible transport via symport
   H+ [extracellular space] + Phosphate [extracellular space] -> H+ [cytosol] + Phosphate [cytosol]
   Genes: k141_133_118 or k141_196_2

50. Pantothenate reversible transport via proton symport
   H+ [extracellular space] + (R)-Pantothenate [extracellular space] -> H+ [cytosol] + (R)-Pantothenate [cytosol]
   Genes: k141_37_137

51. L proline reversible transport via proton symport
   H+ [extracellular space] + L-Proline [extracellular space] -> H+ [cytosol] + L-Proline [cytosol]
   Genes: k141_100_118 or k141_227_9 or k141_259_14 or k141_285_68 or k141_299_21 or k141_37_90

52. Na+/Proline-L symporter
   Sodium [extracellular space] + L-Proline [extracellular space] -> Sodium [cytosol] + L-Proline [cytosol]
   Genes: k141_100_118

53. Pyruvate transport in via proton symport
   H+ [extracellular space] + Pyruvate [extracellular space] -> H+ [cytosol] + Pyruvate [cytosol]
   Genes: k141_299_21

54. Spermidine transport in via proton antiport
   H+ [extracellular space] + Spermidine [cytosol] -> H+ [cytosol] + Spermidine [extracellular space]
   Genes: k141_261_40

55. Succinate transport via proton symport
   H+ [extracellular space] + Succinate [extracellular space] -> H+ [cytosol] + Succinate [cytosol]
   Genes: k141_304_8 or k141_37_63 or k141_54_10

56. Thymidine transport in via sodium symport
   Sodium [extracellular space] + Thymidine [extracellular space] -> Sodium [cytosol] + Thymidine [cytosol]
   Genes: k141_159_18 or k141_169_26

57. Thymine reversible transport via facilated diffusion
   Thymine [extracellular space] <-> Thymine [cytosol]
   Genes: k141_243_7

58. Uracil transport via facilated diffusion
   Uracil [extracellular space] <-> Uracil [cytosol]
   Genes: k141_211_40 or k141_243_7

59. Urea transport via facilitate diffusion
   Urea [extracellular space] <-> Urea [cytosol]
   Genes: k141_136_37 or k141_255_26 or k141_4_29

60. Uridine transport in via proton symport
   H+ [extracellular space] + Uridine [extracellular space] -> H+ [cytosol] + Uridine [cytosol]
   Genes: k141_159_18 or k141_169_26 or k141_249_30

61. D xylose reversible transport
   D-Xylose [extracellular space] <-> D-Xylose [cytosol]
   Genes: k141_136_2 or (k141_54_124 and k141_54_126 and k141_77_4)

62. Ornithine transport via diffusion
   Ornithine [extracellular space] <-> Ornithine [cytosol]
   Genes: k141_236_31

63. Putrescine/ornithine antiporter
   Ornithine [cytosol] + Putrescine [extracellular space] <-> Ornithine [extracellular space] + Putrescine [cytosol]
   Genes: k141_233_43

64. Orntithine reversible transport in via proton symport
   H+ [extracellular space] + Ornithine [extracellular space] -> H+ [cytosol] + Ornithine [cytosol]
   Genes: k141_249_25